392828.3 (emmamglass/ProbioticsAndWomensHealth): Peptidoglycan biosynthesis
Organism: Actinomadura chibensis
8 reactions and 14 genes.
The model file names no subsystems; reactions are grouped by the subsystem or pathway that their identifiers have in BiGG, VMH, KEGG or MetaCyc, so a group may be only a fragment of its pathway.
Gene identifiers with a prefix, such as cvt:B843_12120, appear to be sequence matches in KEGG and can belong to other species.

1. Undecaprenyl-diphosphate phosphohydrolase, EC 3.6.1.27
   Bactoprenyl diphosphate + H2O → Phosphate + 2 H+ + Undecaprenylphosphate  (cytosol)
   Genes: cvt:B843_12120 or sge:DWG14_04516 or actw:F7P10_03640 or lko:ABN16_00240 or psed:DM292_00360

2. Udpmurac(Oyl-L-Ala-D-Gamma-Glu-L-Lys-D-Ala-D-Ala):Undecaprenyl-Phosphate Phospho-N-Acetylmuramoyl-Pentapeptide-Transferase, EC 2.7.8.13
   UDPMurAc(oyl-L-Ala-D-gamma-Glu-L-Lys-D-Ala-D-Ala) + Undecaprenylphosphate ⇌ MurAc(oyl-L-Ala-D-gamma-Glu-L-Lys-D-Ala-D-Ala)-diphospho- undecaprenol + UMP  (cytosol)
   Genes: actw:F7P10_37030

3. Udp-N-Acetylmuramoyl-L-Alanyl-Gamma-D-Glutamyl-Meso-2,6-Diaminopimeloyl-D-Alanyl-D-Alanine:Undecaprenyl-Phosphate Phospho-N-Acetylmuramoyl-Pentapeptide-Transferase, EC 2.7.8.13
   Undecaprenylphosphate + UDP-N-acetylmuramoyl-L-alanyl-D-glutamyl-6-carboxy-L-lysyl-D-alanyl- D-alanine ⇌ UMP + Undecaprenyl-diphospho-N-acetylmuramoyl-L-alanyl-D-glutamyl-meso-2-6-diaminopimeloyl-D-alanyl-D-alanine  (cytosol)
   Genes: actw:F7P10_37030

4. Udp-N-Acetyl-D-Glucosamine:Undecaprenyl-Diphospho-N-Acetylmuramoyl-L-Alanyl-Gamma-D-Glutamyl-Meso-2,6-Diaminopimeloyl-D-Alanyl-D-Alanine 4-Beta-N-Acetylglucosaminlytransferase, EC 2.4.1.227
   Undecaprenyl-diphospho-N-acetylmuramoyl-L-alanyl-D-glutamyl-meso-2-6-diaminopimeloyl-D-alanyl-D-alanine + UDP-N-acetylglucosamine ⇌ Undecaprenyl-diphospho-N-acetylmuramoyl--N-acetylglucosamine-L-ala-D-glu-meso-2-6-diaminopimeloyl-D-ala-D-ala + UDP  (cytosol)
   Genes: lxy:O159_16300 or actw:F7P10_37045

5. Udp-N-Acetyl-D-Glucosamine:N-Acetyl-Alpha-D-Muramyl(Oyl-L-Ala-Gamma-D-Glu-L-Lys-D-Ala-D-Ala)-Diphosphoundecaprenol 4-Beta-N-Acetylglucosaminlytransferase, EC 2.4.1.227
   MurAc(oyl-L-Ala-D-gamma-Glu-L-Lys-D-Ala-D-Ala)-diphospho- undecaprenol + UDP-N-acetylglucosamine ⇌ Undecaprenyl-diphospho-N-acetylmuramoyl-(N-acetylglucosamine)-L-alanyl-gamma-D-glutamyl-L-lysyl-D-alanyl-D-alanine + UDP  (cytosol)
   Genes: lxy:O159_16300 or actw:F7P10_37045

6. Udp-N-Acetylmuramoyl-L-Alanyl-D-Glutamyl-L-Lysine:Alanyl-D-Alanine Ligase (Adp-Forming), EC 6.3.2.10
   UDP-N-acetylmuramoyl-L-alanyl-D-glutamyl-L-lysine + ATP + Ala-Ala ⇌ UDP-N-acetylmuramoyl-L-alanyl-D-glutamyl-L-lysyl-D-alanyl-D-alanine + ADP + Phosphate + H+  (cytosol)
   Genes: kim:G3T16_04170 or halk:CUU95_12670 or kgy:EHF36_10030 or actw:F7P10_37025 or mmc:Mmcs_4665 or dsf:UWK_01734

7. UDP-N-acetylmuramoyl-L-alanyl-D-glutamate:L-lysine ligase, EC 6.3.2.7
   ATP + L-Lysine + UDP-N-acetylmuramoyl-L-alanyl-D-glutamate → UDP-N-acetylmuramoyl-L-alanyl-gamma-D-glutamyl-L-lysine + ADP + Phosphate + H+  (cytosol)

8. UDP-N-acetylmuramoyl-L-alanyl-D-glutamyl-L-lysine:alanyl-D-alanine, EC 6.3.2.10
   ATP + Ala-Ala + UDP-N-acetylmuramoyl-L-alanyl-gamma-D-glutamyl-L-lysine → UDPMurAc(oyl-L-Ala-D-gamma-Glu-L-Lys-D-Ala-D-Ala) + ADP + Phosphate + H+  (cytosol)

Genes: lxy:O159_16300, actw:F7P10_37045, cvt:B843_12120, sge:DWG14_04516, actw:F7P10_03640, lko:ABN16_00240, psed:DM292_00360, kim:G3T16_04170, halk:CUU95_12670, kgy:EHF36_10030, actw:F7P10_37025, mmc:Mmcs_4665, dsf:UWK_01734, actw:F7P10_37030